nitrate reduction X (dissimilatory, periplasmic) in an organism or community that the file does not name
Subsystem of ecoli_k12_genome (kshitijtandon/fisabio-gapseq-workshop), a genome-scale metabolic model of an organism or community that the file does not name. It holds 9 reactions and 4 genes.

reaction | equation | compartment | EC | gene rule | PMID
glycerol-3-phosphate dehydrogenase (menaquinone 7) | Glycerol-3-phosphate + Menaquinone 7 → Glycerone-phosphate + mql7 | cytosol | 1.1.5.3 | NP_416744.1 and NP_416745.1 and NP_416746.1 | -
ferrocytochrome-b:nitrate oxidoreductase | Nitrate + 2 Ferrocytochrome b → H2O + Nitrite + 2 Ferricytochrome b | cytosol | 1.9.6.1 | NP_416707.4 | -
sn-glycerol 3-phosphate:ubiquinone-8 oxidoreductase | Glycerol-3-phosphate + Ubiquinone-8 → Glycerone-phosphate + Ubiquinol-8 | cytosol | 1.1.5.3 | NP_416744.1 and NP_416745.1 and NP_416746.1 | -
glycerol-3-phosphate dehydrogenase (menaquinone-8) | Glycerol-3-phosphate + Menaquinone 8 → Glycerone-phosphate + Menaquinol 8 | cytosol | 1.1.5.3 | NP_416744.1 and NP_416745.1 and NP_416746.1 | -
anaerobic glycerol-3-phosphate dehydrogenase | Glycerol-3-phosphate + 2-Demethylmenaquinone 8 → Glycerone-phosphate + 2-Demethylmenaquinol 8 | cytosol | 1.1.5.3 | NP_416744.1 and NP_416745.1 and NP_416746.1 | -
Ferrocytochrome:nitrate oxidoreductase | 2 H+ + Nitrate + 2 Ferrocytochrome → H2O + Nitrite + 2 Ferricytochrome | cytosol | 1.9.6.1 | NP_416707.4 | -
glycerol-3-phosphate dehydrogenase (methylmenaquinone 7) | Glycerol-3-phosphate + methylmenaquinone 7 → Glycerone-phosphate + methymenaquinol 7 | cytosol | 1.1.5.3 | NP_416744.1 and NP_416745.1 and NP_416746.1 | -
sn-glycerol 3-phosphate:ubiquinone oxidoreductase | Glycerol-3-phosphate + Q → Glycerone-phosphate + QH2 | cytosol | 1.1.5.3 | NP_416744.1 and NP_416745.1 and NP_416746.1 | -
sn-glycerol 3-phosphate:quinone oxidoreductase | Glycerol-3-phosphate + Chinone → Glycerone-phosphate + Quinol | cytosol | 1.1.5.3 | NP_416744.1 and NP_416745.1 and NP_416746.1 | -